Riboflavin metabolism in Corynebacterium aurimucosum ATCC 700975
Subsystem of KBase model GCF_000022905.1, a genome-scale metabolic model of Corynebacterium aurimucosum ATCC 700975. It holds 9 reactions and 5 genes.
The model file names no subsystems; reactions are grouped by the subsystem or pathway that their identifiers have in BiGG, VMH, KEGG or MetaCyc, so a group may be only a fragment of its pathway.

1. D-ribulose 5-phosphate formate-lyase (L-3,4-dihydroxybutan-2-one 4-phosphate-forming), EC 4.1.99.12
   D-Ribulose5-phosphate => Formate + H+ + 3-4-dihydroxy-2-butanone4-phosphate  (cytosol)
   Genes: CAURI_RS06235

2. 5-amino-6-(D-ribitylamino)uracil butanedionetransferase, EC 2.5.1.78
   4--1-D-Ribitylamino-5-aminouracil + 3-4-dihydroxy-2-butanone4-phosphate <=> 2 H2O + Phosphate + H+ + 6-7-Dimethyl-8--1-D-ribityllumazine  (cytosol)
   Genes: ribH [CAURI_RS06240]

3. 6,7-Dimethyl-8-(1-D-ribityl)lumazine:6,7-dimethyl-8-(1-D-ribityl)lumazine 2,3-butanediyltransferase, EC 2.5.1.9
   H+ + 2 6-7-Dimethyl-8--1-D-ribityllumazine => Riboflavin + 4--1-D-Ribitylamino-5-aminouracil  (cytosol)
   Genes: CAURI_RS06230

4. ATP:riboflavin 5'-phosphotransferase, EC 2.7.1.26
   ATP + Riboflavin <=> ADP + FMN + H+  (cytosol)
   Genes: CAURI_RS07970

5. ATP:FMN adenylyltransferase, EC 2.7.7.2
   ATP + FMN => PPi + FAD  (cytosol)
   Genes: CAURI_RS07970

6. GTP 7,8-8,9-dihydrolase (diphosphate-forming), EC 3.5.4.25
   3 H2O + GTP => PPi + Formate + 3 H+ + 2,5-Diamino-6-(5'-phosphoribosylamino)-4-pyrimidineone  (cytosol)
   Genes: CAURI_RS06235

7. 2,5-Diamino-6-hydroxy-4-(5-phosphoribosylamino)-pyrimidine 2-aminohydrolase, EC 3.5.4.26
   H2O + H+ + 2,5-Diamino-6-(5'-phosphoribosylamino)-4-pyrimidineone => NH3 + 5-Amino-6--5-phosphoribosylaminouracil  (cytosol)
   Genes: ribD [CAURI_RS06225]

8. 5-amino-6-(5-phosphoribitylamino)uracil:NADP+ 1'-oxidoreductase, EC 1.1.1.193
   NADP + 5-Amino-6--5-phosphoribitylaminouracil <=> NADPH + H+ + 5-Amino-6--5-phosphoribosylaminouracil  (cytosol)
   Genes: ribD [CAURI_RS06225]

9. pyrimidine phosphatase, EC 3.1.3.-, 3.1.3.104
   H2O + 5-Amino-6--5-phosphoribitylaminouracil => Phosphate + 4--1-D-Ribitylamino-5-aminouracil  (cytosol)